Penicillin and cephalosporin biosynthesis - Rhodococcus sp. NyZ502
KEGG pathway rhny00311
Organism: Rhodococcus sp. NyZ502 (Prokaryotes > Bacteria > Actinomycetota > Rhodococcus)
Projected from a reference pathway through KEGG orthologs, so not all of it need apply to this organism.
Only part of this genome's gene assignments is listed here.
Class: Metabolism > Biosynthesis of other secondary metabolites

## Reactions
  Penicillin => Penicilloic acid. Penicillin + H2O <=> Penicilloic acid (R06363, EC 3.5.2.6). Catalysed by beta-lactamase class A: ACBG85_04955.
